Organism: Saccharomyces cerevisiae
Category: Metabolic

## Description
The biosynthesis of cardiolipin (CL) begins in the endoplasmic reticulum. Glycerone phosphate interacts with an NADPH resulting in the release of NADP and glycerol 3-phosphate. Glycerol 3-phosphate reacts with glycerol-3-phosphate O-acyltransferase resulting in the release of 1-acyl-sn-glycerol 3-phosphate (lysophosphatidic acid or LysoPA). The resulting compound reacts with an acyl-CoA via lysophosphatidate acyltransferase, resulting in the release of a phosphatidic acid (PA or 1,2-diacyl-sn-glycerol 3-phosphate). Phosphatidic acid is transported to the mitochondrial outer membrane. Once in, it gets transported into the mitochondrial inner membrane. The phosphatidic acid reacts with cytidine triphosphate through a phosphatidate cytidyltransferase resulting in the release of a CDP-diacylglycerol (CDP-DG). The resulting compound reacts with a glycerol 3-phosphate through a CDP-diacylglycerol-glycerol-3-phosphate 3-phosphatidyltransferase resulting in the release of cytidine monophosphate and phosphatidylglycerophosphate (PGP). PGP reacts with phosphatidylglycerophosphatase GEP4 resulting in the release of phosphatidylglycerol (PG). PG reacts with a CDP-DG through a cardiolipin synthase resulting in the release of CL and cytidine monophosphate. Cardiolipin remodelling begins with the removal of an acyl chain to form 1-monolysocardiolipin (1-MLCL) via the lipase Cld1p. This is followed by the enzyme Taz1p transferring an acyl chain from a phospholipid (e.g. phosphatidylcholine) to reform cardiolipin.

## Steps
1. Hydrogen Ion + Glycerone phosphate + NADPH => NADP + Glycerol 3-phosphate
2. (2E)-Hexadecenoyl-CoA + Glycerol 3-phosphate => Coenzyme A + 1-palmitoylglycerol 3-phosphate; catalyst: Glycerol-3-phosphate O-acyltransferase (GPT2, SCT1)
3. Palmityl-CoA + 1-palmitoylglycerol 3-phosphate => Coenzyme A + PA(10:0/20:0); catalyst: oleoyl-CoA: lysophosphatidate acyltransferase (LOA1, ALE1, TGL4, SLC1, TGL5)
4. Transport: PA(10:0/20:0) [Mitochondrial Outer Membrane] => PA(10:0/20:0) [Inner Membrane]; transporter: Ups1/Mdm35p heterodimer (UPS1, MDM35)
5. Transport: PA(10:0/20:0) [Endoplasmic Reticulum] => PA(10:0/20:0) [Mitochondrial Outer Membrane]; transporter: ERMES COMPLEX (MMM1, MDM12, MDM10, MDM34)
6. Cytidine triphosphate + Hydrogen Ion + PA(10:0/20:0) => CDP-DG(10:0/20:0) + Pyrophosphate; catalyst: Phosphatidate cytidylyltransferase (CDS1, TAM41); EC 2.7.7.41
7. CDP-DG(10:0/20:0) + Glycerol 3-phosphate => Cytidine monophosphate + Hydrogen Ion + PGP(10:0/20:0); catalyst: CDP-diacylglycerol--glycerol-3-phosphate 3-phosphatidyltransferase (PGS1); EC 2.7.8.5
8. Water + PGP(10:0/20:0) => PG(10:0/20:0) + Phosphate; catalyst: Phosphatidylglycerophosphatase GEP4, mitochondrial (GEP4); EC 3.1.3.27
9. PG(10:0/20:0) + CDP-DG(20:1(13Z)/22:1(9Z)) => Cytidine monophosphate + CL(10:0/20:0/20:1(13Z)/22:1(9Z)) + Hydrogen Ion; catalyst: Cardiolipin synthase (CMP-forming) (CRD1); EC 2.7.8.41
10. CL(10:0/20:0/20:1(13Z)/22:1(9Z)) => CL(10:0/20:0/20:1(13Z)/22:1(9Z)) (the change is not specified)
11. CL(10:0/20:0/20:1(13Z)/22:1(9Z)) => 1-MLCL(0:0/16:0/16:0/16:0); catalyst: lipase Cldp1 (CENPK1137D_3078)
12. 1-MLCL(0:0/16:0/16:0/16:0) => 2-MLCL(16:0/16:0/16:0/0:0)
13. 2-MLCL(16:0/16:0/16:0/0:0) => 2-MLCL(16:0/16:0/16:0/0:0) (the change is not specified)
14. 2-MLCL(16:0/16:0/16:0/0:0) => CL(10:0/20:0/20:1(13Z)/22:1(9Z)); catalyst: transacylase Taz1p (CENPK1137D_1833)

## Proteins
Glycerol-3-phosphate O-acyltransferase 2 (GPT2, P36148); Glycerol-3-phosphate O-acyltransferase 1 (SCT1, P32784); acyl-CoA:lyso-phospholipid acyltransferase (ALE1, Q08548); Probable 1-acyl-sn-glycerol-3-phosphate acyltransferase (SLC1, P33333); Lipase 4 (TGL4, P36165); Lysophosphatidic acid:oleoyl-CoA acyltransferase 1 (LOA1, Q06508); Lipase 5 (TGL5, Q12043); CDP-diacylglycerol--glycerol-3-phosphate 3-phosphatidyltransferase (PGS1, P25578); Phosphatidate cytidylyltransferase, mitochondrial (TAM41, P53230); Phosphatidylglycerophosphatase GEP4, mitochondrial (GEP4, P38812); Protein UPS1, mitochondrial (UPS1, Q05776); Mitochondrial distribution and morphology protein 34 (MDM34, P53083); Phosphatidate cytidylyltransferase (CDS1, P38221); Mitochondrial distribution and morphology protein 35 (MDM35, O60200); Maintenance of mitochondrial morphology protein 1 (MMM1, P41800); Mitochondrial distribution and morphology protein 10 (MDM10, P18409); Mitochondrial distribution and morphology protein 12 (MDM12, Q92328); Cardiolipin synthase (CMP-forming) (CRD1, Q07560); lipase Cldp1 (CENPK1137D_3078, N1P9W4); transacylase Taz1p (CENPK1137D_1833, N1NWI7)

## Metabolites
(2E)-Hexadecenoyl-CoA; 1-MLCL(0:0/16:0/16:0/16:0); 1-palmitoylglycerol 3-phosphate; 2-MLCL(16:0/16:0/16:0/0:0); CDP-DG(10:0/20:0); CDP-DG(20:1(13Z)/22:1(9Z)); CL(10:0/20:0/20:1(13Z)/22:1(9Z)); Coenzyme A; Cytidine monophosphate; Cytidine triphosphate; Glycerol 3-phosphate; Glycerone phosphate; Hydrogen Ion; NADP; NADPH; PA(10:0/20:0); PG(10:0/20:0); PGP(10:0/20:0); Palmityl-CoA; Phosphate; Pyrophosphate; Water

Pathway: Cardiolipin Biosynthesis CL(10:0/20:0/20:1(13Z)/22:1(9Z)) (SMP0005028, PW005826)